Lactobacillus brevis ATCC 367 (Tjmoutinho/Lactobacillus): Pyruvate metabolism
Organism: Levilactobacillus brevis ATCC 367
8 reactions and 10 genes.
The model file names no subsystems; reactions are grouped by the subsystem or pathway that their identifiers have in BiGG, VMH, KEGG or MetaCyc, so a group may be only a fragment of its pathway.

- 2 Cytochrome c3+ + D-Lactate <-> Pyruvate + 2 H+ + 2 Cytochrome c2+ in the cytosol. (R)-Lactate:ferricytochrome-c 2-oxidoreductase (EC 1.1.2.4), encoded by 387344_._15_._peg_._1287 or 387344_._15_._peg_._198.
- O2 + Phosphate + Pyruvate + H+ -> CO2 + H2O2 + Acetylphosphate in the cytosol. Pyruvate:oxygen 2-oxidoreductase (phosphorylating) (EC 1.2.3.3), encoded by 387344_._15_._peg_._306.
- PPi + Acetate <-> Phosphate + Acetylphosphate in the cytosol. diphosphate:acetate phosphotransferase (EC 2.7.2.12), encoded by 387344_._15_._peg_._1927 or 387344_._15_._peg_._2113.
- NAD + D-Lactate <-> NADH + Pyruvate + H+ in the cytosol. (R)-Lactate:NAD+ oxidoreductase (EC 1.1.1.28), encoded by (387344_._15_._peg_._1287 or 387344_._15_._peg_._198) or (387344_._15_._peg_._1287 or 387344_._15_._peg_._198).
- 2 Cytochrome c3+ + L-Lactate <-> Pyruvate + 2 H+ + 2 Cytochrome c2+ in the cytosol. (S)-Lactate:ferricytochrome-c 2-oxidoreductase (EC 1.1.2.3), encoded by 387344_._15_._peg_._1342 or 387344_._15_._peg_._504.
- Oxaloacetate + H+ -> CO2 + Pyruvate in the cytosol. oxaloacetate carboxy-lyase (pyruvate-forming) (EC 1.1.1.38, 1.1.1.40, 4.1.1.112), encoded by 387344_._15_._peg_._829.
- NAD + L-Malate -> NADH + CO2 + Pyruvate in the cytosol. (S)-malate:NAD+ oxidoreductase (decarboxylating) (EC 1.1.1.38, 1.1.1.39), encoded by 387344_._15_._peg_._2109.
- L-Lactate <-> Formate + Acetaldehyde in the cytosol. (S)-lactate acetaldehyde-lyase (formate-forming) (EC 4.1.2.36), encoded by 387344_._15_._peg_._1509.